Phosphonate and phosphinate metabolism in Planctomyces limnophilus (strain ATCC 43296 / DSM 3776 / IFAM 1008 / 290)
Subsystem of Path2Models BMID000000140690, a genome-scale metabolic model of Planctomyces limnophilus (strain ATCC 43296 / DSM 3776 / IFAM 1008 / 290). It holds 2 reactions and 2 genes.
The model assigns no subsystems; reactions are grouped by the KEGG pathway of their KEGG reaction, so a group may be only a fragment of its pathway. Arrows are two-way because the pipeline did not curate directions.

1. 2-Phosphonoacetaldehyde phosphonohydrolase, EC 3.11.1.1
   H2O + phosphonoacetaldehyde <-> H(+) + acetaldehyde + phosphate  (intracellular)
   Genes: Plim_3627

2. alpha-D-Ribose-1,2-cyclic-phosphate-5-phosphate + H2O <=> D-Ribose 1,5-bisphosphate, EC 3.1.4.55
   kegg_C20440 + H2O <-> alpha-D-ribose 1,5-bisphosphate  (intracellular)
   Genes: Plim_2290